One subsystem of Lactobacillus rhamnosus strain Lrh9 (Tjmoutinho/Lactobacillus), a genome-scale metabolic model of Lacticaseibacillus rhamnosus: 7 reactions and 8 genes.
The model file names no subsystems; reactions are grouped by the subsystem or pathway that their identifiers have in BiGG, VMH, KEGG or MetaCyc, so a group may be only a fragment of its pathway.

1. ATP:thiamine diphosphotransferase, EC 2.7.6.2
   ATP + Thiamin <=> AMP + TPP + H+  (cytosol)
   Genes: 47715_._150_._peg_._1034

2. ATP:thiamin-phosphate phosphotransferase, EC 2.7.4.16
   ATP + H+ + Thiamine phosphate <=> ADP + TPP  (cytosol)
   Genes: 47715_._150_._peg_._6

3. Thiamin hydrolase, EC 3.5.99.2
   H2O + Thiamin => H+ + Toxopyrimidine + 4-Methyl-5--2-hydroxyethyl-thiazole  (cytosol)
   Genes: 47715_._150_._peg_._2255 or 47715_._150_._peg_._2219

4. ATP:4-amino-5-hydroxymethyl-2-methylpyrimidine 5-phosphotransferase, EC 2.7.1.49
   ATP + Toxopyrimidine <=> ADP + H+ + 4-Amino-5-phosphomethyl-2-methylpyrimidine  (cytosol)
   Genes: 47715_._150_._peg_._1795 or 47715_._150_._peg_._2251

5. ATP:4-amino-2-methyl-5-phosphomethylpyrimidine phosphotransferase, EC 2.7.4.7
   ATP + H+ + 4-Amino-5-phosphomethyl-2-methylpyrimidine <=> ADP + 4-Amino-2-methyl-5-diphosphomethylpyrimidine  (cytosol)
   Genes: 47715_._150_._peg_._1795 or 47715_._150_._peg_._2251

6. 2-methyl-4-amino-5-hydroxymethylpyrimidine-diphosphate:4-methyl-5-(2-phosphoethyl)-thiazole 2-methyl-4-aminopyridine-5-methenyltransferase, EC 2.5.1.3
   4-Methyl-5--2-phosphoethyl-thiazole + 4-Amino-2-methyl-5-diphosphomethylpyrimidine <=> PPi + Thiamine phosphate  (cytosol)
   Genes: 47715_._150_._peg_._2252

7. ATP:4-methyl-5-(2-hydroxyethyl)-thiazole 2-phosphotransferase, EC 2.7.1.50
   ATP + 4-Methyl-5--2-hydroxyethyl-thiazole <=> ADP + H+ + 4-Methyl-5--2-phosphoethyl-thiazole  (cytosol)
   Genes: 47715_._150_._peg_._2253

Subsystem: Thiamine metabolism